A KEGG organism pathway
Organism: Bacillus subtilis PY79 (Prokaryotes > Bacteria > Bacilli > Bacillus)
The steps and any description are KEGG's general ones. This genome's genes are matched to them by orthology.
Only part of this genome's gene assignments is listed here.

## Interactions and regulation (reference wiring, genes placed by orthology)
- U712_01060 [oxa] inhibits beta-Lactam antibiotics.
- beta-Lactam antibiotics inhibits U712_10805 [mrcA], U712_05150 [pbp2A] and U712_17435 [abcA].
- U712_09900 [penP] inhibits beta-Lactam antibiotics.

## Genes
- U712_00850: putative lipoprotein ybbD [K01207; EC 3.2.1.52]
- U712_10805: Penicillin-binding protein 1A/1B [K05366; EC 2.4.99.28, 3.4.16.4]
- U712_05150: Penicillin-binding protein 1F [K12555; EC 2.4.99.28, 3.4.16.4]
- U712_09900: Beta-lactamase [K17836; EC 3.5.2.6]
- U712_01060: putative beta-lactamase ybxI [K17838; EC 3.5.2.6]
- U712_17435: Multidrug resistance ABC transporter ATP-binding/permease protein BmrA [K18104; EC 7.6.2.2]

Name of this pathway: beta-Lactam resistance - Bacillus subtilis PY79
KEGG pathway bsp01501
Class: Human Diseases > Drug resistance: antimicrobial

The beta-lactam antibiotics are the most widely used group of antibiotics, which exert their effect by interfering with the structural crosslinking of peptidoglycans in bacterial cell walls. Over the past decades, a rapid increase in the number of beta-lactam-resistant clinical isolates is observed. Bacterial resistance to beta-lactam antibiotics can be achieved by any of the following strategies: producing inactivating enzymes called beta-lactamases, altering the beta-lactam targets of penicillin-binding proteins (PBPs), reducing transport of beta-lactams into the periplasmic space via changes in porins, and using the mechanisms for exclusion of beta-lactams by way of efflux pumps. Resistance may result from intrinsic properties of organisms, through gene mutations, and through plasmid- and transposon-specified genes.
